Organism: Bos taurus
Category: Metabolite Pathway / Metabolic
Propagated by homology from SMP0034791

Description:
A triglyceride (TG, triacylglycerol, TAG, or triacylglyceride) is an ester derived from glycerol and three fatty acids. Triglycerides are the main constituents of body fat in humans and other animals, as well as vegetable fat. They are also present in the blood to enable the bidirectional transference of adipose fat and blood glucose from the liver, and are a major component of human skin oils. (Wikipedia) De novo biosynthesis of triglycerides is also known as the phosphatidic acid pathway, and it is mainly associated with the liver and adipose tissue. All membrane-localized enzymes are coloured dark green in the image. First, dihydroxyacetone phosphate (or glycerone phosphate) from glycolysis is used by the cytosolic enzyme glycerol-3-phosphate dehydrogenase [NAD(+)] to synthesize sn-glycerol 3-phosphate. Second, the mitochondrial outer membrane enzyme glycerol-3-phosphate acyltransferase esterifies an acyl-group to the sn-1 position of sn-glycerol 3-phosphate to form 1-acyl-sn-glycerol 3-phosphate (lysophosphatidic acid or LPA). The next three steps are localized to the endoplasmic reticulum membrane. The enzyme 1-acyl-sn-glycerol-3-phosphate acyltransferase converts LPA into phosphatidic acid (1,2-diacyl-sn-glycerol 3-phosphate) by esterifying an acyl-group to the sn-2 position of the glycerol backbone. Next, magnesium-dependent phosphatidate phosphatase catalyzes the conversion of phosphatidic acid into diacylglycerol. Last, the enzyme diacylglycerol O-acyltransferase synthesizes triacylglycerol from diacylglycerol and a fatty acyl-CoA.

Reactions among these elements:
1. Dihydroxyacetone phosphate + NADH => Glycerol 3-phosphate + NAD; catalyst: Glycerol-3-phosphate dehydrogenase [NAD(+)], cytoplasmic (GPD1)
2. Eicosadienoyl-CoA + Glycerol 3-phosphate => Coenzyme A + LysoPA(20:2(11Z,14Z)/0:0); catalyst: Glycerol-3-phosphate acyltransferase (GNPAT)
3. LysoPA(20:2(11Z,14Z)/0:0) + Adrenoyl-CoA => Coenzyme A + PA(20:2(11Z,14Z)/22:4(7Z,10Z,13Z,16Z)); catalyst: 1-Acyl-sn-glycerol-3-phosphate acyltransferase (AGPAT1)
4. PA(20:2(11Z,14Z)/22:4(7Z,10Z,13Z,16Z)) + Water => DG(20:2(11Z,14Z)/22:4(7Z,10Z,13Z,16Z)/0:0) + Phosphate; catalyst: Phosphatidate phosphatase
5. DG(20:2(11Z,14Z)/22:4(7Z,10Z,13Z,16Z)/0:0) + Docosadienoyl-CoA => TG(20:2(11Z,14Z)/22:4(7Z,10Z,13Z,16Z)/22:2(13Z,16Z)) + Coenzyme A; catalyst: Diacylglycerol O-acyltransferase

Proteins:
Glycerol-3-phosphate dehydrogenase [NAD(+)], cytoplasmic (GPD1, Q5EA88)

Metabolites:
Adrenoyl-CoA; Coenzyme A; DG(20:2(11Z,14Z)/22:4(7Z,10Z,13Z,16Z)/0:0); Dihydroxyacetone phosphate; Docosadienoyl-CoA; Eicosadienoyl-CoA; Glycerol 3-phosphate; Hydrogen Ion; LysoPA(20:2(11Z,14Z)/0:0); NAD; NADH; PA(20:2(11Z,14Z)/22:4(7Z,10Z,13Z,16Z)); Phosphate; TG(20:2(11Z,14Z)/22:4(7Z,10Z,13Z,16Z)/22:2(13Z,16Z)); Water

References:
PMID 16305752, PMID 16276094, PMID 11860120, PMID 19393038, PMID 11827942, PMID 12077321

Pathway: De Novo Triacylglycerol Biosynthesis TG(20:2(11Z,14Z)/22:4(7Z,10Z,13Z,16Z)/22:2(13Z,16Z)) (SMP0160377)